pyruvate decarboxylation in an organism or community that the file does not name
Subsystem of Model Exported from COBRA Toolbox (emilpaulitz/PCM), a genome-scale metabolic model of an organism or community that the file does not name. It holds 7 reactions and 5 genes.

reaction | equation | compartment | EC | gene rule | PMID
PyrDH2_h_EXP_1: Pyr dehydrogenase | (R)-N6-lipoyl-L-lysyl-[protein] + 2-(alpha-Hydroxyethyl)thiamine diphosphate => ThPP, Thiamine pyrophosphate + (R)-N6-(S8-acetyldihydrolipoyl)-L-lysine residue | chloroplast | 1.2.4.1 | ATZin9_1G10090 | -
DHLAcT_h_EXP_1: DHL acetyltransferase | (R)-N6-(S8-acetyldihydrolipoyl)-L-lysine residue + CoA => [FA0705] CoA 2:0 [Acetyl coenzyme A] + (R)-N6-dihydrolipoyl-L-lysyl-(protein) | chloroplast | 2.3.1.12 | ATZin9_1G40270 | -
DHLAcT_h_REV_EXP_1: DHL acetyltransferase (reversible) | [FA0705] CoA 2:0 [Acetyl coenzyme A] + (R)-N6-dihydrolipoyl-L-lysyl-(protein) => (R)-N6-(S8-acetyldihydrolipoyl)-L-lysine residue + CoA | chloroplast | 2.3.1.12 | ATZin9_1G40270 | -
DHLAcT_h_EXP_2: DHL acetyltransferase | (R)-N6-(S8-acetyldihydrolipoyl)-L-lysine residue + CoA => [FA0705] CoA 2:0 [Acetyl coenzyme A] + (R)-N6-dihydrolipoyl-L-lysyl-(protein) | chloroplast | 2.3.1.12 | ATZin9_3G34730 | -
DHLAcT_h_REV_EXP_2: DHL acetyltransferase (reversible) | [FA0705] CoA 2:0 [Acetyl coenzyme A] + (R)-N6-dihydrolipoyl-L-lysyl-(protein) => (R)-N6-(S8-acetyldihydrolipoyl)-L-lysine residue + CoA | chloroplast | 2.3.1.12 | ATZin9_3G34730 | -
PyrDH2_h_EXP_2: Pyr dehydrogenase | (R)-N6-lipoyl-L-lysyl-[protein] + 2-(alpha-Hydroxyethyl)thiamine diphosphate => ThPP, Thiamine pyrophosphate + (R)-N6-(S8-acetyldihydrolipoyl)-L-lysine residue | chloroplast | 1.2.4.1 | ATZin9_1G36760 | -
PyrDH2_h_EXP_3: Pyr dehydrogenase | (R)-N6-lipoyl-L-lysyl-[protein] + 2-(alpha-Hydroxyethyl)thiamine diphosphate => ThPP, Thiamine pyrophosphate + (R)-N6-(S8-acetyldihydrolipoyl)-L-lysine residue | chloroplast | 1.2.4.1 | ATZin9_2G34840 | -